Vitamin B2 metabolism in Mus musculus
Subsystem of Mus musculus (SchroederLabWSU/ecMMU1868-TPS), a genome-scale metabolic model of Mus musculus. It holds 13 reactions and 10 genes.

1. FAD diphosphatase (FADDP_EXP_1), EC 3.6.1.18, 3.6.1.9
   FAD + H2O => AMP + Flavin Mononucleotide + 2 H+  (cytoplasm)
   Genes: Enpp1

2. Acid phosphatase (FMN) (ACP1_FMN_EXP_1), EC 3.1.3.102, 3.1.3.2
   Flavin Mononucleotide + H2O => Orthophosphate + Riboflavin  (cytoplasm)
   Genes: Acp1

3. Riboflavin kinase (RBFK), EC 2.7.1.26
   ATP + Riboflavin => ADP + Flavin Mononucleotide + H+  (cytoplasm)
   Genes: Rfk

4. Acid phosphatase (FMN) (ACP1_FMN_EXP_2), EC 3.1.3.102, 3.1.3.2
   Flavin Mononucleotide + H2O => Orthophosphate + Riboflavin  (cytoplasm)
   Genes: Acp3

5. Acid phosphatase (FMN) (ACP1_FMN_EXP_3), EC 3.1.3.102, 3.1.3.2
   Flavin Mononucleotide + H2O => Orthophosphate + Riboflavin  (cytoplasm)
   Genes: Acp6

6. Acid phosphatase (FMN) (ACP1_FMN_EXP_4), EC 3.1.3.102, 3.1.3.2
   Flavin Mononucleotide + H2O => Orthophosphate + Riboflavin  (cytoplasm)
   Genes: Acp5

7. FMN adenylyltransferase (FMNAT), EC 2.7.7.2
   ATP + Flavin Mononucleotide + H+ => FAD + Diphosphate  (cytoplasm)
   Genes: Flad1

8. FAD diphosphatase (FADDP_EXP_2), EC 3.6.1.18, 3.6.1.9
   FAD + H2O => AMP + Flavin Mononucleotide + 2 H+  (cytoplasm)
   Genes: Enpp3

9. FAD diphosphatase (FADDPle), EC 3.6.1.18, 3.6.1.9
   FAD + H2O => AMP + Flavin Mononucleotide + 2 H+  (extracellular)
   Genes: Enpp1

10. FAD reductase (FADRx), EC 1.5.1.36, 1.5.1.37, 1.5.1.45
   FAD + H+ + NADH => FADH2 + NAD+  (cytoplasm)

11. FAD reductase (FADRx2), EC 1.5.1.30, 1.5.1.45
   FAD + H+ + NADPH => FADH2 + NADP+  (cytoplasm)
   Genes: Blvrb

12. Ferroxidase (FEROc), EC 1.16.3.1
   4 Iron (Fe2+) + 4 H+ + Oxygen => 4 Iron (Fe3+) + 2 H2O  (cytoplasm)
   Genes: Heph

13. Nicotinamide ribonucleotide phosphohydrolase (NMNHYD), EC 3.1.3.-, 3.1.3.5
   H2O + Nicotinamide Ribotide => Orthophosphate + N-Ribosylnicotinamide  (cytoplasm)

Genes: Acp1, Acp3, Acp6, Acp5, Enpp1, Enpp3, Blvrb, Heph, Flad1, Rfk